# Galactose metabolism - Methylosinus sp. 3S-1
KEGG pathway myss00052
Organism: Methylosinus sp. 3S-1 (Prokaryotes > Bacteria > Alphaproteobacteria > Methylosinus)
Derived from the reference map by orthology, which does not show that the pathway is active here.
Only part of this genome's gene assignments is listed here.
Class: Metabolism > Carbohydrate metabolism

## Reactions
* UDP-alpha-D-galactose <=> UDP-glucose. UDP-glucose <=> UDP-alpha-D-galactose (R00291, EC 5.1.3.2). Catalysed by UDP-glucose 4-epimerase: galE (Ms3S1_32680).
